76123.5 (emmamglass/PATHGENN): Propanoate metabolism
Organism: Hoylesella enoeca
5 reactions and 5 genes.
The model file names no subsystems; reactions are grouped by the subsystem or pathway that their identifiers have in BiGG, VMH, KEGG or MetaCyc, so a group may be only a fragment of its pathway.
Gene identifiers with a prefix, such as peo:AS203_00190, appear to be sequence matches in KEGG and can belong to other species.

reaction | equation | compartment | EC | gene rule | PMID
rxn28091_c: ATP:propanoate phosphotransferase | Propionate + ATP <=> Propionyl phosphate + ADP | cytosol | 2.7.2.1, 2.7.2.15 | peo:AS203_00190 | -
rxn28107_c: PTAALT-RXN | Phosphate + Propionyl-CoA <=> CoA + Propionyl phosphate | cytosol | 2.3.1.-, 2.3.1.222, 2.3.1.8 | peo:AS203_00185 | -
rxn35418_c: ATP:propanoate adenyltransferase | ATP + Propionate => Propionyladenylate + PPi | cytosol | 6.2.1.1, 6.2.1.17 | rch:RUM_09930 or peo:AS203_10870 | -
rxn35424_c: Propionyladenylate:Coa Propionyltransferase | CoA + Propionyladenylate <=> AMP + H+ + Propionyl-CoA | cytosol | 6.2.1.1, 6.2.1.17 | rch:RUM_09930 or peo:AS203_10870 | -
rxn35425_c: 2-Oxobutanoate formate lyase | CoA + 2-Oxobutyrate <=> Formate + Propionyl-CoA | cytosol | 2.3.1.-, 2.3.1.54 | peo:AS203_10190 | -

Genes: peo:AS203_00190, rch:RUM_09930, peo:AS203_10870, peo:AS203_10190, peo:AS203_00185